# Cardiolipin Biosynthesis CL(14:0/15:1(9Z)/15:1(9Z)/24:1(11Z)) (PW008902)

Organism: Saccharomyces cerevisiae S288C
Source: YMDB

## Reactions of these enzymes among the pathway's metabolites
1. PA(14:0/15:1(9Z)) + Hydrogen Ion + Cytidine triphosphate => Pyrophosphate + CDP-DG(14:0/15:1(9Z)); enzyme: Phosphatidate cytidylyltransferase (CDS1), Phosphatidate cytidylyltransferase, mitochondrial (TAM41)
2. CDP-DG(14:0/15:1(9Z)) + Glycerol 3-phosphate => PGP(16:0/16:0) + Hydrogen Ion + Cytidine monophosphate; enzyme: CDP-diacylglycerol--glycerol-3-phosphate 3-phosphatidyltransferase (PGS1)
3. PGP(16:0/16:0) + water => phosphate + PG(16:0/16:0); enzyme: Phosphatidylglycerophosphatase GEP4, mitochondrial (GEP4)
4. PG(16:0/16:0) + CDP-DG(15:1(9Z)/24:1(11Z)) => Cytidine monophosphate + Hydrogen Ion + CL(14:0/15:1(9Z)/15:1(9Z)/24:1(11Z)); enzyme: Cardiolipin synthase (CRD1)
5. CL(14:0/15:1(9Z)/15:1(9Z)/24:1(11Z)) => 1-MLCL(0:0/14:0/15:1(9Z)/15:1(9Z)); enzyme: Cld1p (N1P9W4)
6. 2-MLCL(14:0/15:1(9Z)/15:1(9Z)/0:0) => CL(14:0/15:1(9Z)/15:1(9Z)/24:1(11Z)); enzyme: Taz1p (N1NWI7)

## Proteins
Probable 1-acyl-sn-glycerol-3-phosphate acyltransferase (SLC1, YDL052C, P33333); Glycerol-3-phosphate O-acyltransferase 1 (GPT1, YBL011W, P32784); Glycerol-3-phosphate O-acyltransferase 2 (GPT2, YKR067W, P36148); Lysophospholipid acyltransferase (ALE1, YOR175C, Q08548); CDP-diacylglycerol--glycerol-3-phosphate 3-phosphatidyltransferase (PGS1, YCL004W, P25578); Phosphatidate cytidylyltransferase (CDS1, YBR029C, P38221); Cardiolipin synthase (CRD1, YDL142C, Q07560); Lipase 5 (TGL5, YOR081C, Q12043); Lipase 4 (TGL4, YKR089C, P36165); Phosphatidylglycerophosphatase GEP4, mitochondrial (GEP4, YHR100C, P38812); Taz1p (N1NWI7); Cld1p (N1P9W4); Mitochondrial distribution and morphology protein 35 (MDM35, YKL053C-A, O60200); Mitochondrial distribution and morphology protein 10 (MDM10, YAL010C, P18409); Maintenance of mitochondrial morphology protein 1 (MMM1, YLL006W, P41800); Mitochondrial distribution and morphology protein 34 (MDM34, YGL219C, P53083); Phosphatidate cytidylyltransferase, mitochondrial (TAM41, YGR046W, P53230); Protein UPS1, mitochondrial (UPS1, YLR193C, Q05776); Lysophosphatidic acid:oleoyl-CoA acyltransferase 1 (LOA1, YPR139C, Q06508); Mitochondrial distribution and morphology protein 12 (MDM12, YOL009C, Q92328)

## Metabolites
Coenzyme A; Glycerol 3-phosphate; Pyrophosphate; LPA(16:0/0:0); Cytidine triphosphate; Palmityl-CoA; Dihydroxyacetone phosphate; Cytidine monophosphate; NADPH; NADP; hexadec-2-enoyl-CoA; palmitoyl-CoA; hydron; water; phosphate; PA(16:0/16:1(9Z)); CL(14:0/15:1(9Z)/15:1(9Z)/24:1(11Z)); 1-MLCL(0:0/14:0/15:1(9Z)/15:1(9Z)); 2-MLCL(14:0/15:1(9Z)/15:1(9Z)/0:0); CDP-DG(14:0/15:1(9Z)); CDP-DG(15:1(9Z)/24:1(11Z)); PA(14:0/15:1(9Z)); PGP(16:0/16:0); PG(16:0/16:0); Glycerone phosphate